Biosynthesis of cofactors - Bacillus sp. CRB-7
KEGG pathway bcrb01240
Organism: Bacillus sp. CRB-7
Projected from a reference pathway through KEGG orthologs, so not all of it need apply to this organism.
Only part of this genome's gene assignments is listed here.
Class: Pathway map

Tetrahydrofolate biosynthesis, mediated by ribA and trpF, GTP => THF (module M00840, partly present):
(1) GTP => 2,5-Diamino-6-(5-phospho-D-ribosylamino)pyrimidin-4(3H)-one. GTP + 4 H2O <=> Formate + 2,5-Diamino-6-(5-phospho-D-ribosylamino)pyrimidin-4(3H)-one + 2 Orthophosphate (R00425, EC 3.5.4.25). Catalysed by 3,4-dihydroxy 2-butanone 4-phosphate synthase / GTP cyclohydrolase II: ribBA (K8M08_20445).
(2) 2,5-Diamino-6-(5-phospho-D-ribosylamino)pyrimidin-4(3H)-one => Dihydroneopterin phosphate. Reaction R11072.
(3) Dihydroneopterin phosphate => 7,8-Dihydroneopterin. Reaction R04621.
(4) 7,8-Dihydroneopterin => 6-(Hydroxymethyl)-7,8-dihydropterin. 7,8-Dihydroneopterin <=> Glycolaldehyde + 6-(Hydroxymethyl)-7,8-dihydropterin (R03504, EC 4.1.2.25). Catalysed by 7,8-dihydroneopterin aldolase/epimerase/oxygenase: folB (K8M08_13265).
(5) 6-(Hydroxymethyl)-7,8-dihydropterin => 6-Hydroxymethyl-7,8-dihydropterin diphosphate. ATP + 6-(Hydroxymethyl)-7,8-dihydropterin <=> AMP + 6-Hydroxymethyl-7,8-dihydropterin diphosphate (R03503, EC 2.7.6.3). Catalysed by 2-amino-4-hydroxy-6-hydroxymethyldihydropteridine diphosphokinase: folK (K8M08_13260).
(6) From the product of step 4: 6-(Hydroxymethyl)-7,8-dihydropterin => Dihydropteroate. 6-(Hydroxymethyl)-7,8-dihydropterin + 4-Aminobenzoate <=> Dihydropteroate + H2O (R03066, EC 2.5.1.15). Catalysed by dihydropteroate synthase: folP (K8M08_13270).
(7) From the product of step 5: 6-Hydroxymethyl-7,8-dihydropterin diphosphate => Dihydropteroate. 6-Hydroxymethyl-7,8-dihydropterin diphosphate + 4-Aminobenzoate <=> Diphosphate + Dihydropteroate (R03067, EC 2.5.1.15). Catalysed by dihydropteroate synthase: folP.
(8) Dihydropteroate => Dihydrofolate. Reaction R02237.
(9) Dihydrofolate <=> Tetrahydrofolate. Tetrahydrofolate + NAD+ <=> Dihydrofolate + NADH + H+ (R00936, EC 1.5.1.3). Catalysed by dihydrofolate reductase: dfrA (K8M08_03140). Alternatively: Tetrahydrofolate + NADP+ <=> Dihydrofolate + NADPH + H+ (R00939, EC 1.5.1.3). Catalysed by dihydrofolate reductase: dfrA.

NAD biosynthesis, aspartate => quinolinate => NAD (module M00115, partly present):
(1) L-Aspartate => Iminoaspartate. Reaction R00481 or R07410 or R07407.
(2) Iminoaspartate => Quinolinate. Quinolinate + 2 H2O + Orthophosphate <=> Iminoaspartate + Glycerone phosphate (R04292, EC 2.5.1.72). Catalysed by quinolinate synthase: nadA (K8M08_18885).
(3) Quinolinate => Nicotinate D-ribonucleotide. Reaction R03348.
(4) Nicotinate D-ribonucleotide => Deamino-NAD+. ATP + Nicotinate D-ribonucleotide <=> Diphosphate + Deamino-NAD+ (R03005, EC 2.7.7.18). Catalysed by nicotinate-nucleotide adenylyltransferase: nadD (K8M08_19350).
(5) Deamino-NAD+ => NAD+. ATP + Deamino-NAD+ + Ammonia <=> AMP + Diphosphate + NAD+ (R00189, EC 6.3.1.5). Catalysed by NAD+ synthase: nadE (K8M08_04125).

Further reactions:
  L-Glutamate => L-Glutamyl-tRNA(Glu). tRNA(Glu) + L-Glutamate + ATP <=> L-Glutamyl-tRNA(Glu) + Diphosphate + AMP (R05578, EC 6.1.1.24). Catalysed by nondiscriminating glutamyl-tRNA synthetase: gltX (K8M08_13120).
  L-Glutamyl-tRNA(Glu) => (S)-4-Amino-5-oxopentanoate. L-Glutamyl-tRNA(Glu) + NADPH + H+ <=> (S)-4-Amino-5-oxopentanoate + tRNA(Glu) + NADP+ (R04109, EC 1.2.1.70). Catalysed by glutamyl-tRNA reductase: hemA (K8M08_18700).
  Porphobilinogen => Hydroxymethylbilane. 4 Porphobilinogen + H2O <=> Hydroxymethylbilane + 4 Ammonia (R00084, EC 2.5.1.61). Catalysed by hydroxymethylbilane synthase: hemC (K8M08_18710).
  Hydroxymethylbilane => Uroporphyrinogen III. Hydroxymethylbilane <=> Uroporphyrinogen III + H2O (R03165, EC 4.2.1.75). Catalysed by uroporphyrinogen-III synthase: hemD (K8M08_18715).
  Uroporphyrinogen III => Coproporphyrinogen III. Uroporphyrinogen III <=> Coproporphyrinogen III + 4 CO2 (R03197, EC 4.1.1.37). Catalysed by uroporphyrinogen decarboxylase: hemE (K8M08_08360).
  Malonyl-[acyl-carrier protein] => Malonyl-[acp] methyl ester. S-Adenosyl-L-methionine + Malonyl-[acyl-carrier protein] <=> S-Adenosyl-L-homocysteine + Malonyl-[acp] methyl ester (R09543, EC 2.1.1.197). Catalysed by malonyl-CoA O-methyltransferase: bioC (K8M08_20425).
  Malonyl-[acp] methyl ester => 3-Ketoglutaryl-[acp] methyl ester. Malonyl-[acp] methyl ester + Malonyl-[acyl-carrier protein] <=> 3-Ketoglutaryl-[acp] methyl ester + CO2 + Acyl-carrier protein (R10115, EC 2.3.1.179). Catalysed by 3-oxoacyl-[acyl-carrier-protein] synthase II: fabF (K8M08_07895).
  Glutaryl-[acp] methyl ester => 3-Ketopimeloyl-[acp] methyl ester. Glutaryl-[acp] methyl ester + Malonyl-[acyl-carrier protein] <=> 3-Ketopimeloyl-[acp] methyl ester + CO2 + Acyl-carrier protein (R10119, EC 2.3.1.179). Catalysed by 3-oxoacyl-[acyl-carrier-protein] synthase II: fabF.
  D-Ribulose 5-phosphate => L-3,4-Dihydroxybutan-2-one 4-phosphate. D-Ribulose 5-phosphate <=> L-3,4-Dihydroxybutan-2-one 4-phosphate + Formate (R07281, EC 4.1.99.12). Catalysed by 3,4-dihydroxy 2-butanone 4-phosphate synthase / GTP cyclohydrolase II: ribBA.
  6,7-Dimethyl-8-(D-ribityl)lumazine => Riboflavin. 2 6,7-Dimethyl-8-(D-ribityl)lumazine <=> Riboflavin + 5-Amino-6-(1-D-ribitylamino)uracil (R00066, EC 2.5.1.9). Catalysed by riboflavin synthase: ribE (K8M08_20450).
  D-Glucose 1-phosphate => UDP-glucose. UTP + D-Glucose 1-phosphate <=> Diphosphate + UDP-glucose (R00289, EC 2.7.7.9). Catalysed by UTP--glucose-1-phosphate uridylyltransferase: galU (K8M08_14765).
  Pantetheine 4'-phosphate => Dephospho-CoA. ATP + Pantetheine 4'-phosphate <=> Diphosphate + Dephospho-CoA (R03035, EC 2.7.7.3). Catalysed by pantetheine-phosphate adenylyltransferase: coaD (K8M08_21380).
  (S)-Dihydroorotate => Orotate. (S)-Dihydroorotate + NAD+ <=> Orotate + H+ + NADH (R01869, EC 1.3.1.14). Catalysed by dihydroorotate dehydrogenase electron transfer subunit: pyrK (K8M08_21600); dihydroorotate dehydrogenase (NAD+) catalytic subunit: pyrD (K8M08_21605).
  Orotate + 5-Phospho-alpha-D-ribose 1-diphosphate => Orotidine 5'-phosphate. Orotidine 5'-phosphate + Diphosphate <=> Orotate + 5-Phospho-alpha-D-ribose 1-diphosphate (R01870, EC 2.4.2.10). Catalysed by orotate phosphoribosyltransferase: pyrE (K8M08_10600), pyrE (K8M08_21615).
  7,8-Diaminononanoate => Dethiobiotin. ATP + 7,8-Diaminononanoate + CO2 <=> ADP + Orthophosphate + Dethiobiotin (R03182, EC 6.3.3.3). Catalysed by dethiobiotin synthetase: bioD (K8M08_20410).
  L-Aspartate => beta-Alanine. L-Aspartate <=> beta-Alanine + CO2 (R00489, EC 4.1.1.11). Catalysed by aspartate 1-decarboxylase: panD (K8M08_06110).
  GTP => (8S)-3',8-Cyclo-7,8-dihydroguanosine 5'-triphosphate. GTP + S-Adenosyl-L-methionine + Reduced acceptor <=> (8S)-3',8-Cyclo-7,8-dihydroguanosine 5'-triphosphate + 5'-Deoxyadenosine + L-Methionine + Acceptor (R09394, EC 4.1.99.22). Catalysed by GTP 3',8-cyclase: moaA (K8M08_03530), moaA (K8M08_17390), moaA (K8M08_23475).
  8-Amino-7-(carboxyamino)nonanoate => Dethiobiotin. 8-Amino-7-(carboxyamino)nonanoate + ATP <=> Dethiobiotin + ADP + Orthophosphate (R12934, EC 6.3.3.3). Catalysed by dethiobiotin synthetase: bioD.
  D-Ribose 5-phosphate + D-Glyceraldehyde 3-phosphate + L-Glutamine => Pyridoxal phosphate. D-Ribose 5-phosphate + D-Glyceraldehyde 3-phosphate + L-Glutamine <=> Pyridoxal phosphate + L-Glutamate + 3 H2O + Orthophosphate (R10089, EC 4.3.3.6). Catalysed by pyridoxal 5'-phosphate synthase pdxS subunit: pdxS (K8M08_13600).
  Heme => Heme O. Heme + H2O + trans,trans-Farnesyl diphosphate <=> Heme O + Diphosphate (R07411, EC 2.5.1.141). Catalysed by heme o synthase: ctaB (K8M08_21305).
  Dihydrofolate <=> Folate. Dihydrofolate + NAD+ <=> Folate + NADH + H+ (R02235, EC 1.5.1.3). Catalysed by dihydrofolate reductase: dfrA.
  Folate => Tetrahydrofolate. Tetrahydrofolate + 2 NAD+ <=> Folate + 2 NADH + 2 H+ (R00937, EC 1.5.1.3). Catalysed by dihydrofolate reductase: dfrA.
  Folate => Tetrahydrofolate. Tetrahydrofolate + 2 NADP+ <=> Folate + 2 NADPH + 2 H+ (R00940, EC 1.5.1.3). Catalysed by dihydrofolate reductase: dfrA.
  Dihydrofolate <=> Folate. Dihydrofolate + NADP+ <=> Folate + NADPH + H+ (R02236, EC 1.5.1.3). Catalysed by dihydrofolate reductase: dfrA.
  Enzyme N6-(dihydrolipoyl)lysine <=> Enzyme N6-(lipoyl)lysine. Enzyme N6-(dihydrolipoyl)lysine + NAD+ <=> Enzyme N6-(lipoyl)lysine + NADH + H+ (R07618, EC 1.8.1.4). Catalysed by dihydrolipoyl dehydrogenase: lpdA (K8M08_00310), lpdA (K8M08_20205), lpdA (K8M08_21180).
  L-Methionine => S-Adenosyl-L-methionine. Orthophosphate + Diphosphate + S-Adenosyl-L-methionine <=> ATP + L-Methionine + H2O (R00177, EC 2.5.1.6). Catalysed by S-adenosylmethionine synthetase: metK (K8M08_17185).
  7,8-Dihydrobiopterin => Tetrahydrobiopterin. Tetrahydrobiopterin + NADP+ <=> 7,8-Dihydrobiopterin + NADPH + H+ (R11765, EC 1.5.1.3). Catalysed by dihydrofolate reductase: dfrA.

Modules complete in this genome:
  Pimeloyl-ACP biosynthesis, BioC-BioH pathway, malonyl-ACP => pimeloyl-ACP (M00572)
